Valine, leucine and isoleucine degradation - Bacillus anthracis Vollum
KEGG pathway banv00280
Organism: Bacillus anthracis Vollum (Prokaryotes > Bacteria > Bacilli > Bacillus)
The steps and any description are KEGG's general ones. This genome's genes are matched to them by orthology.
Class: Metabolism > Amino acid metabolism

[Leucine degradation, leucine => acetoacetate + acetyl-CoA (module M00036, partly present)]
(1) L-Leucine <=> 4-Methyl-2-oxopentanoate. L-Leucine + 2-Oxoglutarate <=> 4-Methyl-2-oxopentanoate + L-Glutamate (R01090, EC 2.6.1.42). Catalysed by branched-chain amino acid aminotransferase: ilvE (DJ46_241), ilvE (DJ46_658).
(2) 4-Methyl-2-oxopentanoate + Enzyme N6-(lipoyl)lysine => [Dihydrolipoyllysine-residue (2-methylpropanoyl)transferase] S-(3-methylbutanoyl)dihydrolipoyllysine. 4-Methyl-2-oxopentanoate + Thiamin diphosphate <=> 3-Methyl-1-hydroxybutyl-ThPP + CO2 (R07601, EC 1.2.4.4). Catalysed by 2-oxoisovalerate dehydrogenase E1 component subunit alpha: bfmBAA (DJ46_3070); 2-oxoisovalerate dehydrogenase E1 component subunit beta: bfmBAB (DJ46_3069). Then: 3-Methyl-1-hydroxybutyl-ThPP + Enzyme N6-(lipoyl)lysine <=> [Dihydrolipoyllysine-residue (2-methylpropanoyl)transferase] S-(3-methylbutanoyl)dihydrolipoyllysine + Thiamin diphosphate (R07602, EC 1.2.4.4). Catalysed by 2-oxoisovalerate dehydrogenase E1 component subunit alpha: bfmBAA; 2-oxoisovalerate dehydrogenase E1 component subunit beta: bfmBAB.
(3) [Dihydrolipoyllysine-residue (2-methylpropanoyl)transferase] S-(3-methylbutanoyl)dihydrolipoyllysine => 3-Methylbutanoyl-CoA + Enzyme N6-(dihydrolipoyl)lysine. 3-Methylbutanoyl-CoA + Enzyme N6-(dihydrolipoyl)lysine <=> CoA + [Dihydrolipoyllysine-residue (2-methylpropanoyl)transferase] S-(3-methylbutanoyl)dihydrolipoyllysine (R04097, EC 2.3.1.168). Catalysed by 2-oxoisovalerate dehydrogenase E2 component (dihydrolipoyl transacylase): DJ46_3068.
(4) Enzyme N6-(dihydrolipoyl)lysine => Enzyme N6-(lipoyl)lysine. Enzyme N6-(dihydrolipoyl)lysine + NAD+ <=> Enzyme N6-(lipoyl)lysine + NADH + H+ (R07618, EC 1.8.1.4). Catalysed by dihydrolipoyl dehydrogenase: lpdA (DJ46_3071), lpdA (DJ46_1550), lpdA (DJ46_2878).
(5) From the product of step 3: 3-Methylbutanoyl-CoA => 3-Methylcrotonyl-CoA. Reaction R04095. No gene is listed for this step.
(6) 3-Methylcrotonyl-CoA => 3-Methylglutaconyl-CoA. Reaction R04138. No gene is listed for this step.
(7) 3-Methylglutaconyl-CoA <=> (S)-3-Hydroxy-3-methylglutaryl-CoA. Reaction R02085. No gene is listed for this step.
(8) (S)-3-Hydroxy-3-methylglutaryl-CoA => Acetoacetate. (S)-3-Hydroxy-3-methylglutaryl-CoA <=> Acetyl-CoA + Acetoacetate (R01360, EC 4.1.3.4). Catalysed by hydroxymethylglutaryl-CoA lyase: yngG (DJ46_1331).

[Further reactions]
- (S)-Methylmalonyl-CoA <=> (R)-Methylmalonyl-CoA. (R)-Methylmalonyl-CoA <=> (S)-Methylmalonyl-CoA (R02765, EC 5.1.99.1). Catalysed by methylmalonyl-CoA/ethylmalonyl-CoA epimerase: DJ46_720.
- L-Leucine <=> 4-Methyl-2-oxopentanoate. L-Leucine + H2O + NAD+ <=> 4-Methyl-2-oxopentanoate + Ammonia + NADH + H+ (R01088, EC 1.4.1.9). Catalysed by leucine dehydrogenase: ldh (DJ46_3073).
- 3-Methyl-2-oxobutanoic acid + Thiamin diphosphate => 2-Methyl-1-hydroxypropyl-ThPP. 3-Methyl-2-oxobutanoic acid + Thiamin diphosphate <=> 2-Methyl-1-hydroxypropyl-ThPP + CO2 (R07599, EC 1.2.4.4). Catalysed by 2-oxoisovalerate dehydrogenase E1 component subunit alpha: bfmBAA; 2-oxoisovalerate dehydrogenase E1 component subunit beta: bfmBAB.
- 2-Methyl-1-hydroxypropyl-ThPP + Enzyme N6-(lipoyl)lysine <=> [Dihydrolipoyllysine-residue (2-methylpropanoyl)transferase] S-(2-methylpropanoyl)dihydrolipoyllysine + Thiamin diphosphate (R07600, EC 1.2.4.4). Catalysed by 2-oxoisovalerate dehydrogenase E1 component subunit alpha: bfmBAA; 2-oxoisovalerate dehydrogenase E1 component subunit beta: bfmBAB.
- (S)-3-Methyl-2-oxopentanoic acid + Thiamin diphosphate => 2-Methyl-1-hydroxybutyl-ThPP. (S)-3-Methyl-2-oxopentanoic acid + Thiamin diphosphate <=> 2-Methyl-1-hydroxybutyl-ThPP + CO2 (R07603, EC 1.2.4.4). Catalysed by 2-oxoisovalerate dehydrogenase E1 component subunit alpha: bfmBAA; 2-oxoisovalerate dehydrogenase E1 component subunit beta: bfmBAB.
- Enzyme N6-(lipoyl)lysine + 2-Methyl-1-hydroxybutyl-ThPP => [Dihydrolipoyllysine-residue (2-methylpropanoyl)transferase] S-(2-methylbutanoyl)dihydrolipoyllysine + Thiamin diphosphate. 2-Methyl-1-hydroxybutyl-ThPP + Enzyme N6-(lipoyl)lysine <=> [Dihydrolipoyllysine-residue (2-methylpropanoyl)transferase] S-(2-methylbutanoyl)dihydrolipoyllysine + Thiamin diphosphate (R07604, EC 1.2.4.4). Catalysed by 2-oxoisovalerate dehydrogenase E1 component subunit alpha: bfmBAA; 2-oxoisovalerate dehydrogenase E1 component subunit beta: bfmBAB.
- [Dihydrolipoyllysine-residue (2-methylpropanoyl)transferase] S-(2-methylbutanoyl)dihydrolipoyllysine => (S)-2-Methylbutanoyl-CoA + Enzyme N6-(dihydrolipoyl)lysine. (S)-2-Methylbutanoyl-CoA + Enzyme N6-(dihydrolipoyl)lysine <=> CoA + [Dihydrolipoyllysine-residue (2-methylpropanoyl)transferase] S-(2-methylbutanoyl)dihydrolipoyllysine (R03174, EC 2.3.1.168). Catalysed by 2-oxoisovalerate dehydrogenase E2 component (dihydrolipoyl transacylase): DJ46_3068.
- (S)-2-Methylbutanoyl-CoA => 2-Methylbut-2-enoyl-CoA. (S)-2-Methylbutanoyl-CoA + Acceptor <=> 2-Methylbut-2-enoyl-CoA + Reduced acceptor (R03172, EC 1.3.8.1). Catalysed by butyryl-CoA dehydrogenase: DJ46_4235.
- 2-Methylacetoacetyl-CoA => Propanoyl-CoA + Acetyl-CoA. Propanoyl-CoA + Acetyl-CoA <=> CoA + 2-Methylacetoacetyl-CoA (R00927, EC 2.3.1.16). Catalysed by acetyl-CoA acyltransferase: DJ46_3920.
- Acetyl-CoA <=> Acetoacetyl-CoA. 2 Acetyl-CoA <=> CoA + Acetoacetyl-CoA (R00238, EC 2.3.1.16, 2.3.1.9). Catalysed by acetyl-CoA C-acetyltransferase: DJ46_4238, thlA (DJ46_2933), DJ46_2401; acetyl-CoA acyltransferase: DJ46_3920.
- [Dihydrolipoyllysine-residue (2-methylpropanoyl)transferase] S-(2-methylpropanoyl)dihydrolipoyllysine => 2-Methylpropanoyl-CoA + Enzyme N6-(dihydrolipoyl)lysine. 2-Methylpropanoyl-CoA + Enzyme N6-(dihydrolipoyl)lysine <=> CoA + [Dihydrolipoyllysine-residue (2-methylpropanoyl)transferase] S-(2-methylpropanoyl)dihydrolipoyllysine (R02662, EC 2.3.1.168). Catalysed by 2-oxoisovalerate dehydrogenase E2 component (dihydrolipoyl transacylase): DJ46_3068.
- 2-Methylpropanoyl-CoA => 2-Methylprop-2-enoyl-CoA. 2-Methylpropanoyl-CoA + Acceptor <=> 2-Methylprop-2-enoyl-CoA + Reduced acceptor (R02661, EC 1.3.8.1). Catalysed by butyryl-CoA dehydrogenase: DJ46_4235.
- (S)-3-Hydroxyisobutyrate <=> (S)-Methylmalonate semialdehyde. (S)-3-Hydroxyisobutyrate + NAD+ <=> (S)-Methylmalonate semialdehyde + NADH + H+ (R05066, EC 1.1.1.31). Catalysed by 3-hydroxyisobutyrate dehydrogenase: hgd (DJ46_1145), DJ46_2953.
- (S)-Methylmalonate semialdehyde => Methylmalonate. (S)-Methylmalonate semialdehyde + NAD+ + H2O <=> Methylmalonate + NADH + H+ (R03869, EC 1.2.1.3). Catalysed by aldehyde dehydrogenase (NAD+): DJ46_2329, DJ46_1606, DJ46_121.
- L-Valine <=> 3-Methyl-2-oxobutanoic acid. L-Valine + 2-Oxoglutarate <=> 3-Methyl-2-oxobutanoic acid + L-Glutamate (R01214, EC 2.6.1.42). Catalysed by branched-chain amino acid aminotransferase: ilvE.
- L-Valine <=> 3-Methyl-2-oxobutanoic acid. L-Valine + H2O + NAD+ <=> 3-Methyl-2-oxobutanoic acid + Ammonia + NADH + H+ (R01434, EC 1.4.1.9). Catalysed by leucine dehydrogenase: ldh.
- 2-Methyl-3-oxopropanoate => Propanoyl-CoA. 2-Methyl-3-oxopropanoate + CoA + NAD+ <=> Propanoyl-CoA + CO2 + NADH + H+ (R00922, EC 1.2.1.27). Catalysed by malonate-semialdehyde dehydrogenase (acetylating) / methylmalonate-semialdehyde dehydrogenase: mmsA (DJ46_1146), mmsA (DJ46_1293).
- L-Isoleucine <=> (S)-3-Methyl-2-oxopentanoic acid. L-Isoleucine + 2-Oxoglutarate <=> (S)-3-Methyl-2-oxopentanoic acid + L-Glutamate (R02199, EC 2.6.1.42). Catalysed by branched-chain amino acid aminotransferase: ilvE.
- L-3-Aminoisobutanoate <=> (S)-Methylmalonate semialdehyde. L-3-Aminoisobutanoate + 2-Oxoglutarate <=> (S)-Methylmalonate semialdehyde + L-Glutamate (R04188, EC 2.6.1.22). Catalysed by 4-aminobutyrate aminotransferase / (S)-3-amino-2-methylpropionate transaminase / 5-aminovalerate transaminase: gabT (DJ46_4762).
